Folate biosynthesis in Pyramidobacter piscolens
Subsystem of 638849.22 (emmamglass/ProbioticsAndWomensHealth), a genome-scale metabolic model of Pyramidobacter piscolens. It holds 8 reactions and 6 genes.
The model file names no subsystems; reactions are grouped by the subsystem or pathway that their identifiers have in BiGG, VMH, KEGG or MetaCyc, so a group may be only a fragment of its pathway.
Identifiers like amo:Anamo_0965 are KEGG genes, often of other species, which seem to stand in for this genome's matching genes.

1. Gtp 8,9-Hydrolase (rxn00302_c), EC 3.5.4.16
   H2O + GTP => Formamidopyrimidine nucleoside triphosphate + H+  (cytosol)
   Genes: amo:Anamo_0965

2. Formamidopyrimidine Nucleoside Triphosphate Amidohydrolase (rxn03419_c), EC 3.5.4.16
   H2O + Formamidopyrimidine nucleoside triphosphate <=> 2,5-Diaminopyrimidine nucleoside triphosphate + Formate + H+  (cytosol)
   Genes: amo:Anamo_0965

3. 2,5-Diaminopyrimidine Nucleoside Triphosphate Mutase (rxn03421_c), EC 3.5.4.16
   2,5-Diaminopyrimidine nucleoside triphosphate <=> 2,5-Diamino-6-(5'-triphosphoryl-3',4'-trihydroxy-2'-oxopentyl)- amino-4-oxopyrimidine  (cytosol)
   Genes: amo:Anamo_0965

4. 2-Amino-4-Hydroxy-6-(Erythro-1,2,3-Trihydroxypropyl) Dihydropteridine Triphosphate Hydrolase (rxn03174_c), EC 3.5.4.16
   2,5-Diamino-6-(5'-triphosphoryl-3',4'-trihydroxy-2'-oxopentyl)- amino-4-oxopyrimidine => 7,8-Dihydroneopterin 3'-triphosphate + H2O  (cytosol)
   Genes: amo:Anamo_0965

5. 2-Amino-4-Hydroxy-6-(Erythro-1,2,3-Trihydroxypropyl) Dihydropteridine Triphosphate Phosphohydrolase (Alkaline Optimum) (rxn03167_c), EC 3.1.3.1
   3 H2O + 7,8-Dihydroneopterin 3'-triphosphate => Dihydroneopterin + 3 Phosphate + 2 H+  (cytosol)
   Genes: llm:llmg_1854

6. Molybdenum Cofactor Biosynthesis Protein 1 (rxn24829_c), EC 4.1.99.18
   H2O + GTP => 8-amino-2,12,12-trihydroxy-4,4a,5a,6,9,10,11,11a,12,12a-decahydro-[1,3,2]dioxaphosphinino[4',5':5,6]pyrano[3,2-g]pteridine 2-oxide + PPi + H+  (cytosol)
   Genes: gac:GACE_1676 or mff:MFFC18_17410

7. 7-carboxy-7-carbaguanine:ammonia ligase (ADP-forming) (rxn16824_c), EC 6.3.4.20
   2-amino-4-oxo-4,7-dihydro-3H-pyrrolo[2,3-d]pyrimidine-5-carboxylate + ATP + NH3 => 7-Cyano-7-deazaguanine + H2O + ADP + Phosphate + H+  (cytosol)
   Genes: sis:LS215_2263

8. 7,8-dihydrofolate synthetase (rxn19488_c), EC 6.3.2.12, 6.3.2.17
   Dihydropteroate + ATP + L-Glutamate => ADP + Phosphate + H+ + Dihydrofolate  (cytosol)
   Genes: tai:Taci_0949